L-ascorbate degradation II (bacterial, aerobic) in an organism or community that the file does not name
Subsystem of 382_genome (pavan-kumar-s/community_modelling), a genome-scale metabolic model of an organism or community that the file does not name. It holds 7 reactions and 8 genes.

1. 3-Dehydro-L-gulonate:NAD+ 2-oxidoreductase, EC 1.1.1.130
   NAD + 3-Dehydro-L-gulonate ⇌ H+ + NADH + 2,3-Dioxo-L-gulonate  (cytosol)
   Genes: NODE_1_2294058_2295053

2. 3-Dehydro-L-gulonate:NADP+ 2-oxidoreductase, EC 1.1.1.130
   NADP + 3-Dehydro-L-gulonate ⇌ H+ + NADPH + 2,3-Dioxo-L-gulonate  (cytosol)
   Genes: NODE_1_2294058_2295053

3. rxn02280, EC 1.11.1.11
   2 H+ + 2 Ascorbate radical → L-Ascorbate + Dehydroascorbate  (cytosol)

4. L-Ascorbate:hydrogen-peroxide oxidoreductase, EC 1.11.1.11
   H2O2 + L-Ascorbate → 2 H2O + Dehydroascorbate  (cytosol)

5. L-ribulose-5-phosphate 3-epimerase, EC 5.1.3.22
   L-ribulose-5-phosphate ⇌ L-Xylulose 5-phosphate  (cytosol)
   Genes: NODE_1_3074809_3075660 or NODE_1_2301499_2302341

6. L-ribulose-5-phosphate 4-epimerase, EC 5.1.3.4
   L-ribulose-5-phosphate ⇌ D-Xylulose5-phosphate  (cytosol)
   Genes: NODE_1_3075663_3076346 or NODE_1_3352979_3352290 or NODE_1_2302344_2303033

7. 3-dehydro-L-gulonate-6-phosphate carboxy-lyase, EC 4.1.1.85
   H+ + 3-keto-L-gulonate-6-phosphate → CO2 + L-Xylulose 5-phosphate  (cytosol)
   Genes: NODE_1_3074149_3074796 or NODE_1_2300832_2301479